# Aminopropylcadaverine Biosynthesis (SMP0471264)

Organism: Fusobacterium nucleatum subsp. vincentii 4_1_13
Category: Metabolite Pathway / Metabolic
Propagated by homology from SMP0002053

## Summary
Aminopropylcadaverine, a polyamine, is the final product of aminopropylcadaverine biosynthesis pathway. Polyamines are involved in protein synthesis, DNA and RNA related processes, as well as the facilitation of cell stress resistance and membrane integrity; therefore polyamines are essential for cell growth. In this pathway, L-lysine is produced by lysine biosynthesis, then lysine decarboxylase will convert L-lysine into cadaverine. In the final step, spermidine synthase will catalyze cadaverine and decarboxy-SAM to aminopropylcadaverine as well as 5'-Methylthioadenosine.